# Biosynthesis of nucleotide sugars - Streptomyces finlayi
KEGG pathway sfiy01250
Organism: Streptomyces finlayi (Prokaryotes > Bacteria > Actinomycetota > Streptomyces)
The steps and any description are KEGG's general ones. This genome's genes are matched to them by orthology.
Class: Pathway map

## UDP-MurNAc biosynthesis, Fru-6P => UDP-MurNAc (module M00995, complete in this genome)
1) D-Fructose 6-phosphate => D-Glucosamine 6-phosphate. L-Glutamine + D-Fructose 6-phosphate <=> L-Glutamate + D-Glucosamine 6-phosphate (R00768, EC 2.6.1.16). Catalysed by glutamine---fructose-6-phosphate transaminase (isomerizing): glmS (F0344_13755), glmS (F0344_23415).
2) D-Glucosamine 6-phosphate => alpha-D-Glucosamine 1-phosphate. alpha-D-Glucosamine 1-phosphate <=> D-Glucosamine 6-phosphate (R02060, EC 5.4.2.10). Catalysed by phosphoglucosamine mutase: F0344_13780.
3) alpha-D-Glucosamine 1-phosphate => N-Acetyl-alpha-D-glucosamine 1-phosphate. Acetyl-CoA + alpha-D-Glucosamine 1-phosphate <=> CoA + N-Acetyl-alpha-D-glucosamine 1-phosphate (R05332, EC 2.3.1.157). Catalysed by bifunctional UDP-N-acetylglucosamine pyrophosphorylase / glucosamine-1-phosphate N-acetyltransferase: glmU (F0344_21750).
4) N-Acetyl-alpha-D-glucosamine 1-phosphate => UDP-N-acetyl-alpha-D-glucosamine. UTP + N-Acetyl-alpha-D-glucosamine 1-phosphate <=> Diphosphate + UDP-N-acetyl-alpha-D-glucosamine (R00416, EC 2.7.7.23). Catalysed by bifunctional UDP-N-acetylglucosamine pyrophosphorylase / glucosamine-1-phosphate N-acetyltransferase: glmU.
5) UDP-N-acetyl-alpha-D-glucosamine => UDP-N-acetyl-3-(1-carboxyvinyl)-D-glucosamine. Phosphoenolpyruvate + UDP-N-acetyl-alpha-D-glucosamine <=> UDP-N-acetyl-3-(1-carboxyvinyl)-D-glucosamine + Orthophosphate (R00660, EC 2.5.1.7). Catalysed by UDP-N-acetylglucosamine 1-carboxyvinyltransferase: F0344_05670, murA (F0344_22660).
6) UDP-N-acetyl-3-(1-carboxyvinyl)-D-glucosamine => UDP-N-acetylmuramate. UDP-N-acetylmuramate + NAD+ <=> UDP-N-acetyl-3-(1-carboxyvinyl)-D-glucosamine + NADH + H+ (R03191, EC 1.3.1.98). Catalysed by UDP-N-acetylmuramate dehydrogenase: F0344_14070. Alternatively: UDP-N-acetylmuramate + NADP+ <=> UDP-N-acetyl-3-(1-carboxyvinyl)-D-glucosamine + NADPH + H+ (R03192, EC 1.3.1.98). Catalysed by UDP-N-acetylmuramate dehydrogenase: F0344_14070.

## UDP-Glc biosynthesis, Glc => UDP-Glc (module M00549, complete in this genome)
1) alpha-D-Glucose => alpha-D-Glucose 6-phosphate. ATP + alpha-D-Glucose <=> ADP + alpha-D-Glucose 6-phosphate (R01786, EC 2.7.1.2). Catalysed by glucokinase: F0344_04290, F0344_15375, F0344_27735, F0344_32660. Alternatively: Polyphosphate + alpha-D-Glucose <=> Polyphosphate + alpha-D-Glucose 6-phosphate (R02189, EC 2.7.1.63). Catalysed by polyphosphate glucokinase: F0344_11760.
2) alpha-D-Glucose 6-phosphate => D-Glucose 1-phosphate. D-Glucose 1-phosphate <=> alpha-D-Glucose 6-phosphate (R00959, EC 5.4.2.2). Catalysed by phosphoglucomutase: F0344_33445.
3) D-Glucose 1-phosphate => UDP-glucose. UTP + D-Glucose 1-phosphate <=> Diphosphate + UDP-glucose (R00289, EC 2.7.7.9). Catalysed by UTP--glucose-1-phosphate uridylyltransferase: galU (F0344_21405).

## GDP-Man biosynthesis, Fru-6P => GDP-Man (module M01000, complete in this genome)
1) D-Fructose 6-phosphate <=> D-Mannose 6-phosphate. D-Mannose 6-phosphate <=> D-Fructose 6-phosphate (R00772, EC 5.3.1.8). Catalysed by mannose-6-phosphate isomerase: manA (F0344_22320).
2) D-Mannose 6-phosphate <=> D-Mannose 1-phosphate (R01818, EC 5.4.2.8). Catalysed by phosphomannomutase: F0344_12850, F0344_22305; mannose-1-phosphate guanylyltransferase / phosphomannomutase: F0344_31540.
3) D-Mannose 1-phosphate => GDP-mannose. GTP + D-Mannose 1-phosphate <=> Diphosphate + GDP-mannose (R00885, EC 2.7.7.13). Catalysed by mannose-1-phosphate guanylyltransferase: F0344_22255; mannose-1-phosphate guanylyltransferase / phosphomannomutase: F0344_31540.

## UDP-Gal biosynthesis, Gal => UDP-Gal (module M00554, complete in this genome)
1) alpha-D-Galactose => alpha-D-Galactose 1-phosphate. ATP + alpha-D-Galactose <=> ADP + alpha-D-Galactose 1-phosphate (R01092, EC 2.7.1.6). Catalysed by galactokinase: galK (F0344_21695).
2) alpha-D-Galactose 1-phosphate => UDP-alpha-D-galactose. UDP-glucose + alpha-D-Galactose 1-phosphate <=> D-Glucose 1-phosphate + UDP-alpha-D-galactose (R00955, EC 2.7.7.12). Catalysed by UDPglucose--hexose-1-phosphate uridylyltransferase: galT (F0344_21685).

## GDP-L-Fuc biosynthesis, GDP-Man => GDP-L-Fuc (module M01016, complete in this genome)
1) GDP-mannose => GDP-4-dehydro-6-deoxy-D-mannose. GDP-mannose <=> GDP-4-dehydro-6-deoxy-D-mannose + H2O (R00888, EC 4.2.1.47). Catalysed by GDPmannose 4,6-dehydratase: gmd (F0344_06035).
2) GDP-4-dehydro-6-deoxy-D-mannose => GDP-L-fucose. GDP-L-fucose + NADP+ <=> GDP-4-dehydro-6-deoxy-D-mannose + NADPH + H+ (R05692, EC 1.1.1.271). Catalysed by GDP-L-fucose synthase: F0344_06030.

## dTDP-L-Rha biosynthesis, Glc-1P => dTDP-L-Rha (module M00793, partly present)
1) D-Glucose 1-phosphate => dTDP-glucose. dTTP + D-Glucose 1-phosphate <=> Diphosphate + dTDP-glucose (R02328, EC 2.7.7.24). Catalysed by glucose-1-phosphate thymidylyltransferase: F0344_34920.
2) dTDP-glucose => dTDP-4-oxo-6-deoxy-D-glucose. dTDP-glucose <=> dTDP-4-oxo-6-deoxy-D-glucose + H2O (R06513, EC 4.2.1.46). Catalysed by dTDP-glucose 4,6-dehydratase: F0344_01795.
3) dTDP-4-oxo-6-deoxy-D-glucose => dTDP-4-dehydro-beta-L-rhamnose. Reaction R06514. No gene is listed for this step.
4) dTDP-4-dehydro-beta-L-rhamnose => dTDP-L-rhamnose. Reaction R02777. No gene is listed for this step.

## Further reactions
- N-Acetyl-D-mannosamine 6-phosphate => N-Acetylneuraminate 9-phosphate. N-Acetylneuraminate 9-phosphate + Orthophosphate <=> N-Acetyl-D-mannosamine 6-phosphate + Phosphoenolpyruvate + H2O (R04435, EC 2.5.1.56). Catalysed by N-acetylneuraminate synthase: F0344_13015.
- D-glycero-beta-D-manno-Heptose 1,7-bisphosphate => D-glycero-beta-D-manno-Heptose 1-phosphate. D-glycero-beta-D-manno-Heptose 1,7-bisphosphate + H2O <=> D-glycero-beta-D-manno-Heptose 1-phosphate + Orthophosphate (R05647, EC 3.1.3.82). Catalysed by D-glycero-D-manno-heptose 1,7-bisphosphate phosphatase: F0344_01430.
- dTDP-3,4-dioxo-2,6-dideoxy-D-glucose => dTDP-4-oxo-2,6-dideoxy-D-allose. dTDP-3,4-dioxo-2,6-dideoxy-D-glucose + NADPH + H+ <=> dTDP-4-oxo-2,6-dideoxy-D-allose + NADP+ (R11051, EC 1.1.1.-). Catalysed by NDP-hexose C3-ketoreductase / dTDP-4-oxo-2-deoxy-alpha-D-pentos-2-ene 2,3-reductase: F0344_35040.
- UDP-N-acetyl-alpha-D-glucosamine => UDP-N-acetyl-2-amino-2-deoxy-D-glucuronate. UDP-N-acetyl-alpha-D-glucosamine + 2 NAD+ + H2O <=> UDP-N-acetyl-2-amino-2-deoxy-D-glucuronate + 2 NADH + 2 H+ (R00421, EC 1.1.1.136). Catalysed by UDP-N-acetyl-D-glucosamine dehydrogenase: F0344_13600, F0344_19235.
- UDP-2-acetamido-3-amino-2,3-dideoxy-alpha-D-glucuronate => UDP-2,3-diacetamido-2,3-dideoxy-alpha-D-glucuronate. Acetyl-CoA + UDP-2-acetamido-3-amino-2,3-dideoxy-alpha-D-glucuronate <=> CoA + UDP-2,3-diacetamido-2,3-dideoxy-alpha-D-glucuronate (R10100, EC 2.3.1.201). Catalysed by UDP-2-acetamido-3-amino-2,3-dideoxy-glucuronate N-acetyltransferase: F0344_25020.
- 3-Deoxy-D-manno-octulosonate => CMP-3-deoxy-D-manno-octulosonate. CTP + 3-Deoxy-D-manno-octulosonate <=> Diphosphate + CMP-3-deoxy-D-manno-octulosonate (R03351, EC 2.7.7.38). Catalysed by 3-deoxy-manno-octulosonate cytidylyltransferase (CMP-KDO synthetase): F0344_19710.
- D-glycero-alpha-D-manno-Heptose 1,7-bisphosphate => D-glycero-alpha-D-manno-Heptose 1-phosphate. D-glycero-alpha-D-manno-Heptose 1,7-bisphosphate + H2O <=> D-glycero-alpha-D-manno-Heptose 1-phosphate + Orthophosphate (R09771, EC 3.1.3.83). Catalysed by D-glycero-D-manno-heptose 1,7-bisphosphate phosphatase: F0344_01430.
- N-Acetyl-D-mannosamine => N-Acetylneuraminate. N-Acetylneuraminate + Orthophosphate <=> N-Acetyl-D-mannosamine + Phosphoenolpyruvate + H2O (R01804, EC 2.5.1.56). Catalysed by N-acetylneuraminate synthase: F0344_13015.
- UDP-glucose => UDP-glucuronate. UDP-glucose + H2O + 2 NAD+ <=> UDP-glucuronate + 2 NADH + 2 H+ (R00286, EC 1.1.1.22). Catalysed by UDPglucose 6-dehydrogenase: F0344_01810, F0344_18775, F0344_22095.
- UDP-glucose <=> UDP-alpha-D-galactose (R00291, EC 5.1.3.2). Catalysed by UDP-glucose 4-epimerase: galE (F0344_01805), galE (F0344_02750), F0344_20545, galE (F0344_21690).
- dTDP-6-deoxy-beta-L-talose <=> dTDP-L-rhamnose (R10279, EC 5.1.3.25). Catalysed by dTDP-L-rhamnose 4-epimerase: F0344_18520.
- alpha-D-Glucose 6-phosphate <=> D-Fructose 6-phosphate (R13199, EC 5.3.1.9). Catalysed by glucose-6-phosphate isomerase: F0344_28705.
- D-Fructose => D-Fructose 6-phosphate. ATP + D-Fructose <=> ADP + D-Fructose 6-phosphate (R00760, EC 2.7.1.4). Catalysed by fructokinase: F0344_33250.

## Modules complete in this genome
- UDP-Glc biosynthesis, Glc => UDP-Glc (M00549)
- UDP-Gal biosynthesis, Gal => UDP-Gal (M00554)
- UDP-GlcNAc biosynthesis, prokaryotes, Fru-6P => UDP-GlcNAc (M00909)
- UDP-MurNAc biosynthesis, Fru-6P => UDP-MurNAc (M00995)
- GDP-L-Fuc biosynthesis, GDP-Man => GDP-L-Fuc (M01016)
- GDP-Man biosynthesis, Fru-6P => GDP-Man (M01000)
